Path2Models BMID000000140208: Inositol phosphate metabolism
Organism: Yersinia pseudotuberculosis serotype O:3 (strain YPIII)
13 reactions and 9 genes.
The model assigns no subsystems; reactions are grouped by the KEGG pathway of their KEGG reaction, so a group may be only a fragment of its pathway. Arrows are two-way because the pipeline did not curate directions.

1. D-glyceraldehyde-3-phosphate aldose-ketose-isomerase (MNXR5115_i), EC 5.3.1.1
   glycerone phosphate <=> D-glyceraldehyde 3-phosphate  (intracellular)
   Genes: YPK_4118

2. 1D-myo-Inositol 3-phosphate phosphohydrolase (MNXR3546_i), EC 3.1.3.25
   H2O + 1D-myo-inositol 3-phosphate(2-) <=> myo-inositol + phosphate  (intracellular)
   Genes: YPK_1273

3. myo-Inositol:NAD+ 2-oxidoreductase (MNXR3109_i), EC 1.1.1.18
   H(+) + NADH(2-) + 2,4,6/3,5-pentahydroxycyclohexanone <=> myo-inositol + NAD(+)  (intracellular)
   Genes: YPK_3046

4. 1D-myo-Inositol 4-phosphate phosphohydrolase (MNXR3547_i), EC 3.1.3.25
   H2O + 1D-myo-inositol 4-phosphate(2-) <=> myo-inositol + phosphate  (intracellular)
   Genes: YPK_1273

5. 1D-myo-Inositol 1-phosphate phosphohydrolase (MNXR3542_i), EC 3.1.3.25
   H2O + 1D-myo-inositol 1-phosphate(2-) <=> myo-inositol + phosphate  (intracellular)
   Genes: YPK_1273

6. 3-Oxopropanoate:NAD+ oxidoreductase (decarboxylating, CoA-acetylating) (MNXR3607_i), EC 1.2.1.-, 1.2.1.18, 1.2.1.27
   CoA + 3-oxopropanoate + NAD(+) <=> NADH(2-) + CO(2) + acetyl-CoA(4-)  (intracellular)
   Genes: YPK_3049

7. 3-Oxopropanoate:NADP+ oxidoreductase (decarboxylating, CoA-acetylating) (MNXR5704_i), EC 1.2.1.-, 1.2.1.18
   CO(2) + acetyl-CoA(4-) + NADPH <=> CoA + 3-oxopropanoate + NADP(+)  (intracellular)
   Genes: YPK_3049

8. D-chiro-inositol:NAD+ oxidoreductase (MNXR36685_i), EC 1.1.1.18, 1.1.1.n6
   H(+) + NADH(2-) + 2D-2,3,5/4,6-pentahydroxycyclohexanone <=> 1D-chiro-inositol + NAD(+)  (intracellular)
   Genes: YPK_3046

9. myo-inositol-hexakisphosphate 4-phosphohydrolase (MNXR6331_i), EC 3.1.3.26, 3.1.3.62
   H2O + 1D-myo-inositol hexakisphosphate <=> 1D-myo-inositol 1,2,3,5,6-pentakisphosphate(10-) + phosphate  (intracellular)
   Genes: YPK_1730

10. 2,4,6/3,5-Pentahydroxycyclohexanone hydro-lyase (MNXR57735_i), EC 4.2.1.44
   H(+) + 3D-3,5/4-trihydroxycyclohexane-1,2-dione + H2O <=> 2,4,6/3,5-pentahydroxycyclohexanone  (intracellular)
   Genes: YPK_3040

11. 3D-(3,5/4)-Trihydroxycyclohexane-1,2-dione acylhydrolase (decyclizing) (MNXR60863_i), EC 3.7.1.-, 3.7.1.n2
   H(+) + 3D-3,5/4-trihydroxycyclohexane-1,2-dione + H2O <=> H(+) + 5-deoxy-D-glucuronate  (intracellular)
   Genes: YPK_3048

12. 5-Deoxy-glucuranate isomerase (MNXR18179_i), EC 5.3.1.-, 5.3.1.n1
   5-dehydro-2-deoxy-D-gluconate <=> 5-deoxy-D-glucuronate  (intracellular)
   Genes: YPK_3039

13. ATP:5-dehydro-2-deoxy-D-gluconate 6-phosphotransferase (MNXR8291_i), EC 2.7.1.92
   H(+) + 6-phosphonato-5-dehydro-2-deoxy-D-gluconate(3-) + ADP <=> 5-dehydro-2-deoxy-D-gluconate + ATP  (intracellular)
   Genes: YPK_3041

Genes: YPK_4118, YPK_3049, YPK_1273, YPK_3046, YPK_1730, YPK_3040, YPK_3048, YPK_3039, YPK_3041